Degradation of flavonoids - Klebsiella michiganensis M1
KEGG pathway kom00946
Organism: Klebsiella michiganensis M1 (Prokaryotes > Bacteria > Enterobacteria > Klebsiella)
Genes are placed on KEGG's reference pathway by orthology. The organism may not use every step.
Class: Metabolism > Biosynthesis of other secondary metabolites

## Reactions
- Daidzin => Daidzein. Daidzin + H2O <=> Daidzein + beta-D-Glucose (R13051, EC 3.2.1.21). Catalysed by beta-glucosidase: HR38_16660, HR38_23740.
- Genistin => Genistein. Genistin + H2O <=> Genistein + beta-D-Glucose (R13052, EC 3.2.1.21). Catalysed by beta-glucosidase: HR38_16660, HR38_23740.
- Isoquercitrin => Quercetin. Isoquercitrin + H2O <=> Quercetin + beta-D-Glucose (R13065, EC 3.2.1.21). Catalysed by beta-glucosidase: HR38_16660, HR38_23740.
- Naringenin 7-O-beta-D-glucoside => Naringenin. Naringenin 7-O-beta-D-glucoside + H2O <=> Naringenin + beta-D-Glucose (R13081, EC 3.2.1.21). Catalysed by beta-glucosidase: HR38_16660, HR38_23740.
